One subsystem of AGORA 1.03 Bacteroides sp. 4_3_47FAA, a genome-scale metabolic model of Bacteroides sp. 4_3_47FAA: 24 reactions and 26 genes.

1. Acetyl Coenzyme A Synthetase, EC 6.2.1.1
   acetate + ATP + CoA → Acetyl-CoA + AMP + Diphosphate  (cytosol)
   Genes: 457394.3.peg.3105

2. pyruvate dehydrogenase (dihydrolipoamide) reversible, EC 2.3.1.12, 2.3.1.168
   S-Acetyldihydrolipoamide + CoA ⇌ Acetyl-CoA + dihydrolipoamide  (cytosol)

3. pyruvate dehydrogenase (dihydrolipoamide dehydrogenase)
   dihydrolipoamide + NAD+ → H+ + lipoamide + NADH  (cytosol)
   Genes: 457394.3.peg.644

4. pyruvate dehydrogenase (lipoamide), EC 1.2.4.1
   H+ + lipoamide + pyruvate → S-Acetyldihydrolipoamide + CO2  (cytosol)

5. Enolase, EC 4.2.1.11
   D-Glycerate 2-phosphate ⇌ H2O + Phosphoenolpyruvate  (cytosol)
   Genes: 457394.3.peg.2621

6. Pyruvate Kinase, EC 2.7.1.40
   ADP + H+ + Phosphoenolpyruvate → ATP + pyruvate  (cytosol)
   Genes: 457394.3.peg.254

7. Pyruvate,phosphate dikinase., EC 2.7.9.1
   ATP + phosphate + pyruvate → AMP + H+ + Phosphoenolpyruvate + Diphosphate  (cytosol)
   Genes: 457394.3.peg.1250

8. aldose 1-epimerase (glucose), reversible
   beta D-glucose ⇌ D-glucose  (cytosol)
   Genes: (457394.3.peg.1935 and 457394.3.peg.1938) or 457394.3.peg.2815

9. Hexokinase (D-Glucose:ATP), EC 2.7.1.1, 2.7.1.2
   ATP + D-glucose → ADP + D-Glucose 6-phosphate + H+  (cytosol)
   Genes: 457394.3.peg.1599

10. alpha-D-Glucose 6-phosphate ketol-isomerase, EC 5.1.3.15, 5.3.1.9
   D-Glucose 6-phosphate ⇌ beta-D-glucose 6-phosphate  (cytosol)
   Genes: 457394.3.peg.794

11. beta-D-Glucose 6-phosphate ketol-isomerase, EC 5.3.1.9
   beta-D-glucose 6-phosphate ⇌ D-Fructose 6-phosphate  (cytosol)
   Genes: 457394.3.peg.794

12. Phosphofructokinase, EC 2.7.1.11
   ATP + D-Fructose 6-phosphate → ADP + D-Fructose 1,6-bisphosphate + H+  (cytosol)
   Genes: 457394.3.peg.161 or 457394.3.peg.2058 or 457394.3.peg.2099 or 457394.3.peg.2488

13. Fructose-Bisphosphate Aldolase, EC 4.1.2.13
   D-Fructose 1,6-bisphosphate ⇌ Dihydroxyacetone phosphate + Glyceraldehyde 3-phosphate  (cytosol)
   Genes: 457394.3.peg.2147 or 457394.3.peg.2492 or 457394.3.peg.4106

14. Triose-Phosphate Isomerase, EC 5.3.1.1
   Dihydroxyacetone phosphate ⇌ Glyceraldehyde 3-phosphate  (cytosol)
   Genes: 457394.3.peg.1637

15. Glyceraldehyde-3-Phosphate Dehydrogenase, EC 1.2.1.12, 1.2.1.59
   Glyceraldehyde 3-phosphate + NAD+ + phosphate ⇌ 3-Phospho-D-glyceroyl phosphate + H+ + NADH  (cytosol)
   Genes: 457394.3.peg.2761

16. Phosphoglycerate Kinase, EC 2.7.2.3
   3-Phospho-D-glycerate + ATP ⇌ 3-Phospho-D-glyceroyl phosphate + ADP  (cytosol)

17. Fructose-Bisphosphatase, EC 3.1.3.11
   D-Fructose 1,6-bisphosphate + H2O → D-Fructose 6-phosphate + phosphate  (cytosol)
   Genes: 457394.3.peg.3628

18. Pyrophosphate--fructose 6-phosphate 1-phosphotransferase, beta subunit (EC 2.7.1.90)
   D-Fructose 6-phosphate + Diphosphate → D-Fructose 1,6-bisphosphate + H+ + phosphate  (cytosol)
   Genes: 457394.3.peg.1968

19. Glucose-6-Phosphate Isomerase, EC 5.3.1.9
   D-Glucose 6-phosphate ⇌ D-Fructose 6-phosphate  (cytosol)
   Genes: 457394.3.peg.794

20. phosphoglucomutase
   beta D-Glucose 1-phosphate ⇌ beta-D-glucose 6-phosphate  (cytosol)
   Genes: 457394.3.peg.793

21. Phosphoglucomutase, EC 5.4.2.2, 5.4.2.5, 5.4.2.8
   D-Glucose 1-phosphate ⇌ D-Glucose 6-phosphate  (cytosol)
   Genes: 457394.3.peg.3207

22. ATPD-glucose 6-phosphotransferase
   ATP + beta D-glucose → ADP + beta-D-glucose 6-phosphate + H+  (cytosol)
   Genes: 457394.3.peg.1599

23. Phosphofructokinase, EC 2.7.1.11, 2.7.1.144, 2.7.1.56
   ATP + D-Tagatose 6-phosphate → ADP + H+ + D-Tagatose 1,6-biphosphate  (cytosol)
   Genes: 457394.3.peg.161 or 457394.3.peg.2058 or 457394.3.peg.2099 or 457394.3.peg.2488

24. Phosphoglycerate Mutase, EC 5.4.2.1, 5.4.2.11, 5.4.2.12
   D-Glycerate 2-phosphate ⇌ 3-Phospho-D-glycerate  (cytosol)
   Genes: 457394.3.peg.2146 or 457394.3.peg.2491 or 457394.3.peg.68

Genes: 457394.3.peg.3105, 457394.3.peg.2621, 457394.3.peg.2147, 457394.3.peg.2492, 457394.3.peg.4106, 457394.3.peg.3628, 457394.3.peg.794, 457394.3.peg.1935, 457394.3.peg.1938, 457394.3.peg.2815, 457394.3.peg.2761, 457394.3.peg.1599, 457394.3.peg.644, 457394.3.peg.161, 457394.3.peg.2058, 457394.3.peg.2099, 457394.3.peg.2488, 457394.3.peg.1968, 457394.3.peg.2146, 457394.3.peg.2491, 457394.3.peg.68, 457394.3.peg.3207, 457394.3.peg.793, 457394.3.peg.1250, 457394.3.peg.254, 457394.3.peg.1637

Subsystem: Glycolysis/gluconeogenesis